One subsystem of S. cerevisiae genome-scale model (GargoyleLizy/HPC_Python_parallel_subp), a genome-scale metabolic model of an organism or community that the file does not name: 7 reactions.

- ATP + glycerone => ADP + glycerone phosphate in the c. Dihydroxyacetone kinase 2 (EC 2.7.1.29), no gene assigned.
- glycerone phosphate + NADH => NAD(+) + sn-glycerol 3-phosphate in the c. Glycerol-3-phosphate dehydrogenase [NAD+] 1 (EC 1.1.1.8), no gene assigned.
- FAD [m] + sn-glycerol 3-phosphate [c] => FADH2 [m] + glycerone phosphate [c]. Glycerol-3-phosphate dehydrogenase, mitochondrial (EC 1.1.99.5), no gene assigned.
- glycerone phosphate + NADH => NAD(+) + sn-glycerol 3-phosphate in the c. Glycerol-3-phosphate dehydrogenase [NAD+] 2, mitochondrial (EC 1.1.1.8), no gene assigned.
- ATP + glycerone => ADP + glycerone phosphate in the c. Dihydroxyacetone kinase 1 (EC 2.7.1.29), no gene assigned.
- ATP + glycerol => ADP + sn-glycerol 3-phosphate in the c. Glycerol kinase (EC 2.7.1.30), no gene assigned.
- 0.017 decanoyl-[acp] + diglycerides + 0.062 dodecanoyl-[acp] + 0.27 hexadecanoyl-[acp] + 0.093 alpha-linolenoyl-[acp] + 0.1 myristoyl-[acp] + 0.235 oleoyl-[acp] + 0.169 palmitoyl-[acp] + 0.055 stearoyl-[acp] => acyl-carrier protein + triglycerides in the c. Hypothetical enzyme, no gene assigned.

Subsystem: Glycerol metabolism (glycerolipid metabolism)